lane122s000519_bin.1.s (franciscozorrilla/soil_auxo): Cell Envelope Biosynthesis, Cellulose Metabolism
Organism: an organism or community that the file does not name
3 reactions.
The model file names no subsystems; reactions are grouped by the subsystem or pathway that their identifiers have in BiGG, VMH, KEGG or MetaCyc, so a group may be only a fragment of its pathway.

- H2O [cytosol] + 4 UDPglucose [cytosol] => Cellulose (n=4 repeating units) [periplasm] + 4 H+ [cytosol] + 4 UDP [cytosol]. Cellulose synthase  UDP forming, no gene assigned.
- Cellulose (n=4 repeating units) + H2O => 2 Cellobiose in the periplasm. Endo 1 4 D glucanase cellolose, no gene assigned.
- Cellobiose + H2O => 2 D-Glucose in the periplasm. Beta glucosidase  periplasmic, no gene assigned.